Glycolysis / Gluconeogenesis in Wigglesworthia glossinidia endosymbiont of Glossina morsitans morsitans Yale colony
Subsystem of EMBL GEMs Wigglesworthia glossinidia endosymbiont of Glossina morsitans morsitans Yale colony, a genome-scale metabolic model of Wigglesworthia glossinidia endosymbiont of Glossina morsitans morsitans Yale colony. It holds 10 reactions and 12 genes.
The model file names no subsystems; reactions are grouped by the subsystem or pathway that their identifiers have in BiGG, VMH, KEGG or MetaCyc, so a group may be only a fragment of its pathway.

- D-Glycerate 2-phosphate <=> H2O + Phosphoenolpyruvate in the cytosol. Enolase (EC 4.2.1.11), encoded by WP_014354185.1.
- ADP + H+ + Phosphoenolpyruvate => ATP + Pyruvate in the cytosol. Pyruvate kinase (EC 2.7.1.40), encoded by WP_014354398.1.
- CoA + NAD+ + Pyruvate => Acetyl-CoA + CO2 + NADH in the cytosol. Pyruvate dehydrogenase (EC 2.3.1.12), encoded by WP_014354216.1 and WP_014354217.1 and WP_014354218.1.
- D-Fructose 1,6-bisphosphate <=> Dihydroxyacetone phosphate + Glyceraldehyde 3-phosphate in the cytosol. Fructose-bisphosphate aldolase (EC 4.1.2.13), encoded by WP_014354233.1.
- Dihydroxyacetone phosphate <=> Glyceraldehyde 3-phosphate in the cytosol. Triose-phosphate isomerase (EC 5.3.1.1), encoded by WP_014354265.1.
- Glyceraldehyde 3-phosphate + NAD+ + Phosphate <=> 3-Phospho-D-glyceroyl phosphate + H+ + NADH in the cytosol. Glyceraldehyde-3-phosphate dehydrogenase (EC 1.2.1.59), encoded by WP_014353914.1.
- 3-Phospho-D-glycerate + ATP <=> 3-Phospho-D-glyceroyl phosphate + ADP in the cytosol. Phosphoglycerate kinase (EC 2.7.2.3), encoded by WP_014354234.1.
- D-Fructose 1,6-bisphosphate + H2O => D-Fructose 6-phosphate + Phosphate in the cytosol. Fructose-bisphosphatase (EC 3.1.3.11), encoded by WP_014354057.1.
- D-Glucose 6-phosphate <=> D-Fructose 6-phosphate in the cytosol. Glucose-6-phosphate isomerase (EC 5.3.1.9), encoded by WP_014353936.1.
- D-Glycerate 2-phosphate <=> 3-Phospho-D-glycerate in the cytosol. Phosphoglycerate mutase (EC 5.4.2.12), encoded by WP_014354321.1.

Genes: WP_014354185.1, WP_014354233.1, WP_014354057.1, WP_014353914.1, WP_014354216.1, WP_014354217.1, WP_014354218.1, WP_014353936.1, WP_014354234.1, WP_014354321.1, WP_014354398.1, WP_014354265.1